A KEGG organism pathway
Organism: Serratia sp. AS13 (Prokaryotes > Bacteria > Enterobacteria > Serratia)
Projected from a reference pathway through KEGG orthologs, so not all of it need apply to this organism.

Interactions and regulation (reference wiring, genes placed by orthology)
C18G peptide activates SerAS13_1967 [phoQ].
SerAS13_1967 [phoQ] activates SerAS13_1968 [phoP].
SerAS13_1968 [phoP] induces expression of SerAS13_0918 [pagP], SerAS13_2097 [arnB], SerAS13_2098 [arnC], SerAS13_2099 [arnA], SerAS13_2100 [arnD], SerAS13_2101 [arnT], SerAS13_2102 [arnE] and SerAS13_2103 [arnF].
SerAS13_0169 [prtC]/SerAS13_2453 [prtC] inhibits LL-37.
SerAS13_0417 [basS] activates SerAS13_0418 [basR].
SerAS13_0418 [basR] induces expression of SerAS13_2097 [arnB], SerAS13_2098 [arnC], SerAS13_2099 [arnA], SerAS13_2100 [arnD], SerAS13_2101 [arnT], SerAS13_2102 [arnE], SerAS13_2103 [arnF] and SerAS13_2146 [eptA].
SerAS13_2627 [sapA] binds SerAS13_2628 [sapB].
SerAS13_2630 [sapD] binds SerAS13_2628 [sapB].
SerAS13_2631 [sapF] binds SerAS13_2629 [sapC].
SerAS13_3954 [cutF] activates SerAS13_4908 [cpxA].
SerAS13_4908 [cpxA] activates SerAS13_4907 [cpxR].
SerAS13_4907 [cpxR] induces expression of SerAS13_0367 [amiABC]/SerAS13_3659 [amiABC]/SerAS13_4001 [amiABC], SerAS13_0538 [ldtA_B_C_E]/SerAS13_2128 [ldtA_B_C_E], SerAS13_0723 [degP], SerAS13_0907 [dsbA]/SerAS13_4053 [dsbA]/SerAS13_4976 [dsbA] and SerAS13_4682 [PPIA].
SerAS13_1055 [acrA]/SerAS13_2460 [acrA] binds SerAS13_1054 [acrB]/SerAS13_2459 [acrB].
The complex of SerAS13_1055 [acrA]/SerAS13_2460 [acrA] + SerAS13_1054 [acrB]/SerAS13_2459 [acrB] binds SerAS13_4384 [tolC].
SerAS13_2313 [lpxA]/SerAS13_3968 [lpxA] activates KDO2-lipid A.

Genes
SerAS13_1967: integral membrane sensor signal transduction histidine kinase [K07637; EC 2.7.13.3]
SerAS13_1968: two component transcriptional regulator, winged helix family [K07660]
SerAS13_0093: sulfatase [K12975; EC 2.7.8.42]
SerAS13_1802: sulfatase [K12975; EC 2.7.8.42]
SerAS13_0918: Antimicrobial peptide resistance and lipid A acylation PagP [K12973; EC 2.3.1.251]
SerAS13_2097: UDP-4-amino-4-deoxy-L-arabinose--oxoglutarate aminotransferase [K07806; EC 2.6.1.87]
SerAS13_2098: Undecaprenyl-phosphate 4-deoxy-4-formamido-L-arabinose transferase [K10012; EC 2.4.2.53]
SerAS13_2099: Bifunctional polymyxin resistance protein ArnA [K10011; EC 2.1.2.13, 1.1.1.305]
SerAS13_2100: 4-deoxy-4-formamido-L-arabinose-phosphoundecaprenol deformylase ArnD [K13014; EC 3.5.1.-]
SerAS13_2101: Undecaprenyl phosphate-alpha-4-amino-4-deoxy-L-arabinose arabinosyl transferase [K07264; EC 2.4.2.43]
SerAS13_2102: 4-amino-4-deoxy-L-arabinose-phosphoundecaprenol flippase subunit ArnE [K12962]
SerAS13_2103: 4-amino-4-deoxy-L-arabinose-phosphoundecaprenol flippase subunit ArnF [K12963]
SerAS13_0417: integral membrane sensor signal transduction histidine kinase [K07643; EC 2.7.13.3]
SerAS13_0418: two component transcriptional regulator, winged helix family [K07771]
SerAS13_2146: protein of unknown function DUF1705 [K03760; EC 2.7.8.43]
SerAS13_2627: ABC-type transporter, periplasmic subunit [K19226]
SerAS13_2628: ABC-type transporter, integral membrane subunit [K19227]
SerAS13_2629: ABC-type transporter, integral membrane subunit [K19228]
SerAS13_2630: oligopeptide/dipeptide ABC transporter, ATPase subunit [K19229]
SerAS13_2631: Nickel-transporting ATPase [K19230]
SerAS13_0169: Serralysin [K01406; EC 3.4.24.40]
SerAS13_2453: Serralysin [K01406; EC 3.4.24.40]
SerAS13_3954: copper resistance lipoprotein NlpE [K06079]
SerAS13_4908: integral membrane sensor signal transduction histidine kinase [K07640; EC 2.7.13.3]
SerAS13_4907: two component transcriptional regulator, winged helix family [K07662]
SerAS13_0367: cell wall hydrolase/autolysin [K01448; EC 3.5.1.28]
SerAS13_3659: cell wall hydrolase/autolysin [K01448; EC 3.5.1.28]
SerAS13_4001: cell wall hydrolase/autolysin [K01448; EC 3.5.1.28]
SerAS13_0538: ErfK/YbiS/YcfS/YnhG family protein [K19236]
SerAS13_2128: ErfK/YbiS/YcfS/YnhG family protein [K19236]
SerAS13_0723: protease Do [K04771; EC 3.4.21.107]
SerAS13_0907: DSBA oxidoreductase [K03673; EC 1.8.4.15]
SerAS13_4053: DSBA oxidoreductase [K03673; EC 1.8.4.15]
SerAS13_4976: DSBA oxidoreductase [K03673; EC 1.8.4.15]
SerAS13_4682: Peptidylprolyl isomerase [K03767; EC 5.2.1.8]
SerAS13_1055: efflux transporter, RND family, MFP subunit [K03585]
SerAS13_2460: efflux transporter, RND family, MFP subunit [K03585]
SerAS13_1054: transporter, hydrophobe/amphiphile efflux-1 (HAE1) family [K18138]
SerAS13_2459: transporter, hydrophobe/amphiphile efflux-1 (HAE1) family [K18138]
SerAS13_4384: type I secretion outer membrane protein, TolC family [K12340]
SerAS13_2313: Acyl-(acyl-carrier-protein)--UDP-N-acetylglucosamine O-acyltransferase [K00677; EC 2.3.1.129]
SerAS13_3968: Acyl-(acyl-carrier-protein)--UDP-N-acetylglucosamine O-acyltransferase [K00677; EC 2.3.1.129]

This pathway is Cationic antimicrobial peptide (CAMP) resistance - Serratia sp. AS13.
KEGG pathway sra01503
Class: Human Diseases > Drug resistance: antimicrobial
